Starch and sucrose metabolism in Latilactobacillus curvatus
Subsystem of Latilactobacillus_curvatus_ELA214002_testmultiplegenomes (TheMEMOLab/SalmonMicrobialGenomeAtlas_SMGA), a genome-scale metabolic model of Latilactobacillus curvatus. It holds 8 reactions and 7 genes.

reaction | equation | compartment | EC | gene rule | PMID
BGLA: 1,4-beta-D-Glucan glucohydrolase | cellobiose + H2O → 2 D-glucose | cytosol | 3.2.1.21, 3.2.1.74 | Latilactobacillus_curvatus_ELA214002__testmultiplegenomes.RAST.CDS.374 or Latilactobacillus_curvatus_ELA214002__testmultiplegenomes.RAST.CDS.634 or Latilactobacillus_curvatus_ELA214002__testmultiplegenomes.RAST.CDS.373 | -
MLTP4: Maltose phosphorylase | Maltose + phosphate ⇌ beta D-Glucose 1-phosphate + D-glucose | cytosol | - | Latilactobacillus_curvatus_ELA214002__testmultiplegenomes.RAST.CDS.1498 | -
TREGLUDR2: alpha,alpha-Trehalose:orthophosphate beta-D-glucosyltransferase | phosphate + Trehalose ⇌ beta D-Glucose 1-phosphate + D-glucose | cytosol | - | Latilactobacillus_curvatus_ELA214002__testmultiplegenomes.RAST.CDS.1498 | -
ISOMALT: Isomaltose 6-alpha-D-glucanohydrolase | H2O + Isomaltose, Brachiose → 2 D-glucose | cytosol | - | Latilactobacillus_curvatus_ELA214002__testmultiplegenomes.RAST.CDS.1852 | -
MALTATr: maltose O-acetyltransferase | Acetyl-CoA + Maltose ⇌ Acetyl-maltose + CoA | cytosol | 2.3.1.79 | Latilactobacillus_curvatus_ELA214002__testmultiplegenomes.RAST.CDS.835 | -
MLTG2: Maltodextrin glucosidase (maltotetraose) | H2O + Maltotetraose → D-glucose + maltotriose | cytosol | - | Latilactobacillus_curvatus_ELA214002__testmultiplegenomes.RAST.CDS.1852 | -
MLTG5: Maltodextrin glucosidase (maltoheptaose) | H2O + maltoheptaose → D-glucose + Maltohexaose | cytosol | 3.2.1.20 | Latilactobacillus_curvatus_ELA214002__testmultiplegenomes.RAST.CDS.1852 | -
TRE6PH: trehalose-6-phosphate hydrolase | H2O + alpha,alpha-Trehalose 6-phosphate → D-Glucose 6-phosphate + D-glucose | cytosol | 3.2.1.122, 3.2.1.93 | Latilactobacillus_curvatus_ELA214002__testmultiplegenomes.RAST.CDS.663 | -

Genes: Latilactobacillus_curvatus_ELA214002__testmultiplegenomes.RAST.CDS.374, Latilactobacillus_curvatus_ELA214002__testmultiplegenomes.RAST.CDS.634, Latilactobacillus_curvatus_ELA214002__testmultiplegenomes.RAST.CDS.373, Latilactobacillus_curvatus_ELA214002__testmultiplegenomes.RAST.CDS.1852, Latilactobacillus_curvatus_ELA214002__testmultiplegenomes.RAST.CDS.835, Latilactobacillus_curvatus_ELA214002__testmultiplegenomes.RAST.CDS.1498, Latilactobacillus_curvatus_ELA214002__testmultiplegenomes.RAST.CDS.663